One subsystem of AGORA2 Escherichia coli MS 185 1, a genome-scale metabolic model of Escherichia coli MS 185 1, version 2.01: 3 reactions and 9 genes.

1. Superoxide Dismutase, EC 1.15.1.1
   2 H+ + 2 superoxide => Hydrogen peroxide + O2  (cytosol)
   Genes: HMPREF9549_RS10750 or (WP_000007283.1 or HMPREF9549_RS01650) or HMPREF9549_RS01610 or WP_021511905.1

2. hydrogen peroxide reductase (thioredoxin), EC 1.11.1.7
   Hydrogen peroxide + Reduced thioredoxin => 2 H2O + Oxidized thioredoxin  (cytosol)
   Genes: HMPREF9549_RS16665 or WP_001267176.1

3. Hydrogen-Peroxide:Hydrogen-Peroxide Oxidoreductase Ec:1.11.1.6
   2 Hydrogen peroxide => 2 H2O + O2  (cytosol)
   Genes: (HMPREF9549_RS11155 or HMPREF9549_RS02005) or (HMPREF9549_RS02005 or HMPREF9549_RS11155)

Genes: HMPREF9549_RS10750, WP_000007283.1, HMPREF9549_RS01650, HMPREF9549_RS01610, WP_021511905.1, HMPREF9549_RS16665, WP_001267176.1, HMPREF9549_RS11155, HMPREF9549_RS02005

Subsystem: ROS detoxification